119 (SBRG/bigg_models): Threonine and Lysine Metabolism
Organism: an organism or community that the file does not name
19 reactions and 19 genes.

- L-Aspartate + ATP <=> ADP + 4-Phospho-L-aspartate in the cytosol. Aspartate kinase (EC 2.7.2.4), encoded by BWG_0002 or BWG_3609 or BWG_3680.
- Nicotinamide adenine dinucleotide phosphate + Phosphate + L-Aspartate 4-semialdehyde <=> Nicotinamide adenine dinucleotide phosphate - reduced + H+ + 4-Phospho-L-aspartate in the cytosol. Aspartate-semialdehyde dehydrogenase (EC 1.2.1.11), encoded by BWG_3125.
- Nicotinamide adenine dinucleotide phosphate + L-Allo-threonine <=> L-2-Amino-3-oxobutanoate + Nicotinamide adenine dinucleotide phosphate - reduced + H+ in the cytosol. L-allo-threonine dehydrogenase (EC 1.1.1.381), encoded by BWG_1359.
- H+ + L-2-Amino-3-oxobutanoate => CO2 + Aminoacetone in the cytosol. L-2-amino-3-oxobutanoate decarboxylation (spontaneous) (EC 1.1.1.381), spontaneous (no gene).
- Nicotinamide adenine dinucleotide - reduced + Aminoacetone + H+ <=> Nicotinamide adenine dinucleotide + 1-Aminopropan-2-ol in the cytosol. Aminopropanol dehydrogenase reversible (EC 1.1.1.75, 2.3.1.37), encoded by BWG_3614.
- Nicotinamide adenine dinucleotide phosphate + L-Homoserine <=> H+ + L-Aspartate 4-semialdehyde + Nicotinamide adenine dinucleotide phosphate - reduced in the cytosol. Homoserine dehydrogenase (NADPH) (EC 1.1.1.3), encoded by BWG_3609 or BWG_0002.
- Pyruvate + L-Aspartate 4-semialdehyde => H+ + 2 H2O + 2,3-Dihydrodipicolinate in the cytosol. Dihydrodipicolinate synthase, encoded by BWG_2242.
- 2,3-Dihydrodipicolinate + H+ + Nicotinamide adenine dinucleotide phosphate - reduced => 2,3,4,5-Tetrahydrodipicolinate + Nicotinamide adenine dinucleotide phosphate in the cytosol. Dihydrodipicolinate reductase (NADPH) (EC 1.3.1.26), encoded by BWG_0029.
- 2,3,4,5-Tetrahydrodipicolinate + H2O + Succinyl-CoA => Coenzyme A + N-Succinyl-2-L-amino-6-oxoheptanedioate in the cytosol. Tetrahydrodipicolinate succinylase (EC 2.3.1.117), encoded by BWG_0158.
- N-Succinyl-LL-2,6-diaminoheptanedioate + 2-Oxoglutarate <=> L-Glutamate + N-Succinyl-2-L-amino-6-oxoheptanedioate in the cytosol. Succinyldiaminopimelate transaminase (EC 2.6.1.17), encoded by BWG_3051.
- ATP + L-Homoserine => ADP + H+ + O-Phospho-L-homoserine in the cytosol. Homoserine kinase (EC 2.7.1.39), encoded by BWG_0003.
- H2O + O-Phospho-L-homoserine => Phosphate + L-Threonine in the cytosol. Threonine synthase (EC 4.2.3.1), encoded by BWG_0004.
- L-Threonine => Glycine + Acetaldehyde in the cytosol. THRAi, encoded by BWG_2315 or BWG_0723.
- L-Threonine O-3-phosphate + H2O => Phosphate + L-Threonine in the periplasm. Phospho-L-threonine phosphatase (periplasmic) (EC 3.1.3), encoded by BWG_3769.
- H2O + N-Succinyl-LL-2,6-diaminoheptanedioate => Succinate + LL-2,6-Diaminoheptanedioate in the cytosol. Succinyl-diaminopimelate desuccinylase (EC 3.5.1.18), encoded by BWG_2235.
- LL-2,6-Diaminoheptanedioate <=> meso-2,6-Diaminoheptanedioate in the cytosol. Diaminopimelate epimerase (EC 5.1.1.7), encoded by BWG_3488.
- meso-2,6-Diaminoheptanedioate + H+ => CO2 + L-Lysine in the cytosol. Diaminopimelate decarboxylase (EC 4.1.1.20), encoded by BWG_2574.
- H+ + L-Lysine => CO2 + 1,5-Diaminopentane in the cytosol. Lysine decarboxylase (EC 4.1.1.18), encoded by BWG_0178.
- L-Allo-threonine => Glycine + Acetaldehyde in the cytosol. THRA2i, encoded by BWG_2315 or BWG_0723.